Pantothenate and CoA biosynthesis in Lactobacillus acidophilus
Subsystem of Lactobacillus acidophilus CIRM-BIA 442 (Tjmoutinho/Lactobacillus), a genome-scale metabolic model of Lactobacillus acidophilus. It holds 10 reactions and 5 genes.
The model file names no subsystems; reactions are grouped by the subsystem or pathway that their identifiers have in BiGG, VMH, KEGG or MetaCyc, so a group may be only a fragment of its pathway.

1. ATP:pantothenate 4'-phosphotransferase (rxn12510_c), EC 2.7.1.33
   ATP + PAN <-> ADP + H+ + 4-phosphopantothenate  (cytosol)
   Genes: 1226677_._3_._peg_._1610 or 1226677_._3_._peg_._1610

2. (R)-4'-Phosphopantothenate:L-cysteine ligase (rxn09177_c), EC 6.3.2.5
   CTP + L-Cysteine + 4-phosphopantothenate -> PPi + CMP + 2 H+ + (R)-4'-Phosphopantothenoyl-L-cysteine  (cytosol)
   Genes: 1226677_._3_._peg_._915

3. ATP:pantothenate 4'-phosphotransferase (rxn03047_c), EC 2.7.1.33
   ATP + N-Pantothenoylcysteine <-> ADP + H+ + (R)-4'-Phosphopantothenoyl-L-cysteine  (cytosol)
   Genes: 1226677_._3_._peg_._1610

4. N-[(R)-4'-Phosphopantothenoyl]-L-cysteine carboxy-lyase (rxn02341_c), EC 4.1.1.36
   H+ + (R)-4'-Phosphopantothenoyl-L-cysteine -> CO2 + Phosphopantetheine  (cytosol)
   Genes: 1226677_._3_._peg_._915 and 1226677_._3_._peg_._915

5. ATP:pantetheine-4'-phosphate adenylyltransferase (rxn02175_c), EC 2.7.7.3
   ATP + Phosphopantetheine <-> PPi + Dephospho-CoA  (cytosol)
   Genes: 1226677_._3_._peg_._820

6. ATP:dephospho-CoA 3'-phosphotransferase (rxn00100_c), EC 2.7.1.24
   ATP + Dephospho-CoA -> ADP + CoA + H+  (cytosol)
   Genes: 1226677_._3_._peg_._1491

7. ATP:pantothenate 4'-phosphotransferase (rxn02128_c), EC 2.7.1.33, 2.7.1.34
   ATP + Pantetheine <-> ADP + H+ + Phosphopantetheine  (cytosol)
   Genes: 1226677_._3_._peg_._1610

8. (R)-4'-Phosphopantothenate:L-cysteine ligase (rxn12512_c), EC 6.3.2.5, 6.3.2.51
   ATP + L-Cysteine + 4-phosphopantothenate -> PPi + AMP + 2 H+ + (R)-4'-Phosphopantothenoyl-L-cysteine  (cytosol)
   Genes: 1226677_._3_._peg_._915

9. 5,10-Methylenetetrahydrofolate:3-methyl-2-oxobutanoate hydroxymethyltransferase (rxn00912_c), EC 2.1.2.11
   H2O + 3-Methyl-2-oxobutanoate + 5-10-Methylenetetrahydrofolate <-> Tetrahydrofolate + 2-Dehydropantoate  (cytosol)
   Genes: 1226677_._3_._peg_._1495

10. CoA:apo-[acyl-carrier-protein] pantetheinephosphotransferase (rxn06023_c), EC 2.7.8.-, 2.7.8.7
   CoA + apo-ACP -> Adenosine 3-5-bisphosphate + ACP  (cytosol)

Genes: 1226677_._3_._peg_._915, 1226677_._3_._peg_._1491, 1226677_._3_._peg_._820, 1226677_._3_._peg_._1610, 1226677_._3_._peg_._1495